A KEGG organism pathway
Organism: Leptospira biflexa serovar Patoc Patoc 1 (Ames) (Prokaryotes > Bacteria > Spirochaetota > Leptospira)
Derived from the reference map by orthology, which does not show that the pathway is active here.

Reactions:
- Trinitrotoluene => 4-Hydroxylamino-2,6-dinitrotoluene. Trinitrotoluene + 2 NADPH + 2 H+ <=> 4-Hydroxylamino-2,6-dinitrotoluene + 2 NADP+ + H2O (R08014, EC 1.-.-.-). Catalysed by N-ethylmaleimide reductase: LBF_3232.
- Trinitrotoluene => 4-Hydroxylamino-2,6-dinitrotoluene. Trinitrotoluene + 2 NADH + 2 H+ <=> 4-Hydroxylamino-2,6-dinitrotoluene + 2 NAD+ + H2O (R08017, EC 1.-.-.-). Catalysed by N-ethylmaleimide reductase: LBF_3232.
- Trinitrotoluene => 2-Hydroxylamino-4,6-dinitrotoluene. Trinitrotoluene + 2 NADH + 2 H+ <=> 2-Hydroxylamino-4,6-dinitrotoluene + 2 NAD+ + H2O (R08042, EC 1.-.-.-). Catalysed by N-ethylmaleimide reductase: LBF_3232.

Compounds on the reference map, across all species:
4-Cresol; (S)-Methylmalonate semialdehyde; 2,4-Dinitrotoluene; 2,4-Diaminotoluene; Trinitrotoluene; 4-Hydroxylamino-2,6-dinitrotoluene; 2-Hydroxylamino-4,6-dinitrotoluene; 4-Amino-2,6-dinitrotoluene; 2-Amino-4,6-dinitrotoluene; 2,4-Diamino-6-nitrotoluene; 2,6-Diamino-4-nitrotoluene; 2-Amino-4-nitrotoluene; 2,4-Diamino-6-hydroxylaminotoluene; 2,4,6-Triaminotoluene; 2,4,6-Trihydroxytoluene; 2,4-Dihydroxylamino-6-nitrotoluene; 4-Amino-2-hydroxylamino-6-nitrotoluene; 4,4',6,6'-Tetranitro-2,2'-azoxytoluene; 2,4',6,6'-Tetranitro-2',4-azoxytoluene; 2,2',6,6'-Tetranitro-4,4'-azoxytoluene; 2-Amino-5-hydroxyl-4-hydroxylamino-6-nitrotoluene; 4-Acetamido-2-amino-6-nitrotoluene; 4-Methyl-5-nitrocatechol; 2-Hydroxy-5-methylquinone; 2,4,5-Trihydroxytoluene; cis,cis-2,4-Dihydroxy-5-methyl-6-oxo-2,4-hexadienoate; 4-Amino-2-nitrotoluene

The pathway described above: Nitrotoluene degradation - Leptospira biflexa serovar Patoc Patoc 1 (Ames)
KEGG pathway lbf00633
Class: Metabolism > Xenobiotics biodegradation and metabolism

Related pathways:
- Valine, leucine and isoleucine degradation
